One subsystem of 2126740.109 (emmamglass/ProbioticsAndWomensHealth), a genome-scale metabolic model of Clostridium fessum: 69 reactions and 94 genes.
The model file names no subsystems; reactions are grouped by the subsystem or pathway that their identifiers have in BiGG, VMH, KEGG or MetaCyc, so a group may be only a fragment of its pathway.
Gene identifiers with a prefix, such as mic:Mic7113_1153, appear to be sequence matches in KEGG and can belong to other species.

- ATP → cAMP + PPi + H+ in the cytosol. Adenylate Cyclase, Nucleus (EC 4.6.1.1), encoded by mic:Mic7113_1153 or ter:Tery_3412 or rhl:LPU83_pLPU83d0820 or sfc:Spiaf_1256 or cap:CLDAP_05270 or lep:Lepto7376_2715 or arp:NIES39_E02730 or mtun:MTUNDRAET4_3141 or dwd:DSCW_13720 or dti:Desti_4098 or cbol:CGC65_12930 or bof:FQV39_14950 or len:LEP3755_10520 or emx:FKV68_21460 or lfs:HFV01_24045 or rhz:RHPLAN_22740 or sulr:B649_05835 or pser:ABRG53_f005 or aba:Acid345_2395 or rga:RGR602_CH00817.
- H2O + cAMP → AMP + H+ in the cytosol. Adenosine 3',5'-Phosphate 5'-Nucleotidohydrolase, Nucleus (EC 3.1.4.17, 3.1.4.53), encoded by hae:halTADL_2850 or eio:H9L01_08020.
- GTP → cGMP + PPi + H+ in the cytosol. Guanylate Cyclase, Nucleus (EC 4.6.1.1, 4.6.1.2), encoded by mic:Mic7113_1153 or ter:Tery_3412 or rhl:LPU83_pLPU83d0820 or sfc:Spiaf_1256 or cap:CLDAP_05270 or lep:Lepto7376_2715 or arp:NIES39_E02730 or mtun:MTUNDRAET4_3141 or dwd:DSCW_13720 or dti:Desti_4098 or cbol:CGC65_12930 or bof:FQV39_14950 or len:LEP3755_10520 or emx:FKV68_21460 or lfs:HFV01_24045 or rhz:RHPLAN_22740 or sulr:B649_05835 or pser:ABRG53_f005 or aba:Acid345_2395 or rga:RGR602_CH00817.
- 5-Amino-4-imidazolecarboxyamide + PRPP → AICAR + PPi + H+ in the cytosol. 1-(5'-Phosphoribosyl)-5-Amino-4-Imidazolecarboxamide:Pyrophosphate Phosphoribosyltransferase (EC 2.4.2.7), encoded by bprs:CK3_34760 or syf:Synpcc7942_2454 or cso:CLS_17020.
- 10-Formyltetrahydrofolate + AICAR ⇌ Tetrahydrofolate + FAICAR in the cytosol. 10-Formyltetrahydrofolate:5'-phosphoribosyl-5-amino-4- (EC 2.1.2.3), encoded by bprm:CL3_11080.
- 10-Formyltetrahydrofolate + GAR ⇌ H+ + Tetrahydrofolate + N-Formyl-GAR in the cytosol. Phosphoribosylglycinamide Formyltransferase (EC 2.1.2.2), encoded by cso:CLS_19470.
- N-Formyl-GAR + H2O + ATP + L-Glutamine → 5'-Phosphoribosylformylglycinamidine + ADP + Phosphate + L-Glutamate + H+ in the cytosol. Phosphoribosylformylglycinamidine Synthase (EC 6.3.5.3), encoded by cso:CLS_22950.
- ATP + 5'-Phosphoribosylformylglycinamidine ⇌ AIR + ADP + Phosphate + H+ in the cytosol. Phosphoribosylformylglycinamidine Cyclo-Ligase (EC 6.3.3.1), encoded by bprs:CK3_16020.
- FAICAR → H2O + IMP in the cytosol. IMP 1,2-hydrolase (decyclizing) (EC 2.1.2.3, 3.5.4.10), encoded by rto:RTO_29260 or bprm:CL3_11080.
- IMP + GTP + L-Aspartate → Adenylosuccinate + Phosphate + GDP + 2 H+ in the cytosol. ADENYLOSUCCINATE-SYNTHASE-RXN (EC 6.3.4.4), encoded by cso:CLS_20790.
- Adenylosuccinate ⇌ AMP + Fumarate in the cytosol. 6-N-(1,2-dicarboxyethyl)AMP AMP-lyase (EC 4.3.2.2), encoded by cso:CLS_20760.
- SAICAR ⇌ Fumarate + AICAR in the cytosol. 6-N-(1,2-Dicarboxyethyl)Amp Amp-Lyase (EC 4.3.2.2), encoded by cso:CLS_20760.
- H2O + NAD + IMP ⇌ XMP + NADH + H+ in the cytosol. IMP dehydrogenase (EC 1.1.1.205), encoded by tko:TK0194 or mif:Metin_1180 or csh:Closa_1009.
- H2O + XMP → Xanthosine + Phosphate in the cytosol. Xanthosine 5'-Phosphate Phosphohydrolase (EC 3.1.3.5), encoded by bih:BIP78_1623 or gpa:GPA_27650 or bpro:PMF13cell1_04066.
- ATP + NH3 + XMP → PPi + AMP + 3 H+ + GMP in the cytosol. Gmp Synthetase (EC 6.3.4.1, 6.3.5.2), encoded by csh:Closa_2953.
- H2O + GMP ⇌ Guanosine + Phosphate in the cytosol. 5'-AMP nucleotidase (EC 3.1.3.5), encoded by bih:BIP78_1623 or gpa:GPA_27650 or bpro:PMF13cell1_04066.
- H2O + Guanosine ⇌ Guanine + beta-D-Ribofuranose in the cytosol. Guanosine ribohydrolase (EC 3.2.2.1), encoded by lbw:C3V36_05240.
- Guanine + PRPP → GMP + PPi + H+ in the cytosol. Diphosphate 5-Phospho-Alpha-D-Ribosyltransferase (EC 2.4.2.22, 2.4.2.7, 2.4.2.8), encoded by bprs:CK3_34760 or syf:Synpcc7942_2454 or cso:CLS_13090 or cso:CLS_17020 or bprs:CK3_01560.
- ATP + H+ + GMP ⇌ ADP + GDP in the cytosol. Guanylate Kinase (EC 2.7.4.8), encoded by cso:CLS_26860 or cso:CLS_02270.
- Guanine + deoxyribose-1-phosphate → Phosphate + Deoxyguanosine in the cytosol. Deoxyguanosine:orthophosphate ribosyltransferase (EC 2.4.2.1, 2.4.2.4), encoded by cpy:Cphy_2032 or cso:CLS_28020.
- dGTP + H2O ⇌ Deoxyguanosine + Triphosphate + H+ in the cytosol. dGTP triphosphohydrolase (EC 3.1.5.1), encoded by bprs:CK3_23210.
- Guanine + Ribose 1-phosphate → Phosphate + Guanosine in the cytosol. Purine Nucleoside Phosphorylase (EC 2.4.2.1, 2.4.2.15), encoded by cpy:Cphy_2032 or cso:CLS_28020.
- H2O + Inosine ⇌ HYXN + beta-D-Ribofuranose in the cytosol. Inosinase (EC 3.2.2.1, 3.2.2.2), encoded by lbw:C3V36_05240.
- H2O + NAD + HYXN ⇌ NADH + H+ + XAN in the cytosol. Hypoxanthine:Nad+ Oxidoreductase (EC 1.17.1.4), encoded by bce:BC3165.
- XAN + PRPP → PPi + H+ + XMP in the cytosol. Xmp:Pyrophosphate Phosphoribosyltransferase (EC 2.4.2.22, 2.4.2.8), encoded by cso:CLS_13090 or bprs:CK3_01560.
- H2O + ATP + L-Glutamine + XMP → PPi + AMP + L-Glutamate + 3 H+ + GMP in the cytosol. GMP synthase (EC 6.3.5.2), encoded by csh:Closa_2953.
- H2O + NAD + XAN ⇌ Urate + NADH + H+ in the cytosol. Xanthine Dehydrogenase (EC 1.1.1.204, 1.17.1.4), encoded by bce:BC3165.
- XAN + Ribose 1-phosphate → Phosphate + Xanthosine in the cytosol. Xanthosine:Orthophosphate Ribosyltransferase (EC 2.4.2.-, 2.4.2.1), encoded by cpy:Cphy_2032 or cso:CLS_28020.
- HYXN + Ribose 1-phosphate → Phosphate + Inosine in the cytosol. Inosine:Phosphate Alpha-D-Ribosyltransferase (EC 2.4.2.1, 2.4.2.15), encoded by cpy:Cphy_2032 or cso:CLS_28020.
- H2O + IMP ⇌ Inosine + Phosphate in the cytosol. 5'-AMP nucleotidase (EC 3.1.3.5, 3.1.3.99), encoded by bih:BIP78_1623 or gpa:GPA_27650 or bpro:PMF13cell1_04066.
- HYXN + deoxyribose-1-phosphate → Deoxyinosine + Phosphate in the cytosol. Deoxyinosine:orthophosphate ribosyltransferase (EC 2.4.2.1, 2.4.2.4), encoded by cpy:Cphy_2032 or cso:CLS_28020.
- PRPP + HYXN → PPi + H+ + IMP in the cytosol. Hypoxanthine Phosphoribosyltransferase (EC 2.4.2.8), encoded by bprs:CK3_01560.
- H2O + Adenosine ⇌ Adenine + beta-D-Ribofuranose in the cytosol. N-Ribosyladenine Ribohydrolase (EC 3.2.2.1, 3.2.2.7), encoded by lbw:C3V36_05240.
- PRPP + Adenine → PPi + AMP + H+ in the cytosol. ADENPRIBOSYLTRAN-RXN (EC 2.4.2.7, 2.4.2.8), encoded by bprs:CK3_34760 or syf:Synpcc7942_2454 or cso:CLS_17020 or bprs:CK3_01560.
- Phosphate + Adenosine ⇌ Adenine + Ribose 1-phosphate in the cytosol. Purine Nucleoside Phosphorylase (EC 2.4.2.1), encoded by cpy:Cphy_2032 or cso:CLS_28020.
- Adenine + deoxyribose-1-phosphate → Phosphate + Deoxyadenosine in the cytosol. Deoxyadenosine:orthophosphate ribosyltransferase (EC 2.4.2.1), encoded by cpy:Cphy_2032 or cso:CLS_28020.
- H2O + AMP ⇌ alpha-D-Ribose 5-phosphate + Adenine in the cytosol. Amp Phosphoribohydrolase (EC 3.2.2.4), encoded by hmar:HVMH_2005.
- GDP + trdrd ⇌ dGDP + H2O + trdox in the cytosol. 2'-Deoxyguanosine 5'-diphosphate:oxidized-thioredoxin (EC 1.17.4.1), encoded by roo:G5S37_19410 or hdh:G5B40_05200 or ddl:Desdi_0256 or bprs:CK3_14560 or fpa:FPR_04270.
- ATP + H+ + dGMP ⇌ ADP + dGDP in the cytosol. Dgmp Phosphotransferase (EC 2.7.4.12, 2.7.4.8), encoded by cso:CLS_26860 or cso:CLS_02270.
- Phosphoenolpyruvate + H+ + dGDP ⇌ Pyruvate + dGTP in the cytosol. dATP:pyruvate O2-phosphotransferase (EC 2.7.1.40), encoded by cso:CLS_04310.
- GDP + Phosphoenolpyruvate + H+ ⇌ Pyruvate + GTP in the cytosol. GTP:pyruvate 2-O-phosphotransferase (EC 2.7.1.40), encoded by cso:CLS_04310.
- Phosphoenolpyruvate + H+ + dADP ⇌ Pyruvate + dATP in the cytosol. dATP:pyruvate 2-O-phosphotransferase (EC 2.7.1.40), encoded by cso:CLS_04310.
- H2O + dGTP → PPi + 2 H+ + dGMP in the cytosol. 2'-Deoxyguanosine 5'-triphosphate diphosphohydrolase (EC 3.6.1.-, 3.6.1.19), encoded by cso:CLS_03150 or pbq:C3V37_07720.
- dGMP + H2O → Phosphate + Deoxyguanosine in the cytosol. 2'-Deoxyguanosine 5'-monophosphate phosphohydrolase (EC 3.1.3.5), encoded by bih:BIP78_1623 or gpa:GPA_27650 or bpro:PMF13cell1_04066.
- ADP + trdrd ⇌ dADP + H2O + trdox in the cytosol. 2'-Deoxyadenosine 5'-diphosphate:oxidized-thioredoxin (EC 1.17.4.1), encoded by roo:G5S37_19410 or hdh:G5B40_05200 or ddl:Desdi_0256 or bprs:CK3_14560 or fpa:FPR_04270.
- ATP + H+ + dAMP ⇌ ADP + dADP in the cytosol. Atp:Damp Phosphotransferase (EC 2.7.4.11, 2.7.4.3), encoded by cso:CLS_35060.
- ATP + GTP ⇌ AMP + 2 H+ + Guanosine 5'-triphosphate,3'-diphosphate in the cytosol. Gtp Diphosphokinase (EC 2.7.6.5), encoded by stk:STP_1498 or cso:CLS_19250 or cpot:FOB25_17430 or csh:Closa_4089 or bprs:CK3_14500 or cso:CLS_17040 or cbol:CGC65_24730 or csh:Closa_3848.
- Guanosine 5'-triphosphate,3'-diphosphate + H2O → Guanosine 3',5'-bis(diphosphate) + Phosphate + H+ in the cytosol. Guanosine-5'-Triphosphate,3'-Diphosphate Pyrophosphatase (EC 3.6.1.11, 3.6.1.40), encoded by cso:CLS_08240 or tav:G4V39_10830.
- H2O + Guanosine 3',5'-bis(diphosphate) → PPi + GDP in the cytosol. Guanosine-3',5'-bis(diphosphate) 3'-pyrophosphohydrolase (EC 3.1.7.2), encoded by stk:STP_1498 or cso:CLS_17040 or csh:Closa_3848.
- H2O + L-Glutamine + PRPP → 5-Phosphoribosylamine + PPi + L-Glutamate + H+ in the cytosol. Glutamine Ribosylpyrophosphate 5-Phosphate Amidotransferase (EC 2.4.2.14), encoded by bpro:PMF13cell1_01493 or cso:CLS_04010.
- ATP + Glycine + 5-Phosphoribosylamine → ADP + Phosphate + H+ + GAR in the cytosol. Phosphoribosylglycinamide Synthetase (EC 6.3.4.13), encoded by cso:CLS_19480.
- ADPribose + H2O → AMP + 2 H+ + ribose-5-phosphate in the cytosol. Adp-Ribose Pyrophosphatase (EC 3.6.1.-, 3.6.1.13, 3.6.1.21), encoded by csh:Closa_3614 or asac:ATHSA_1677.
- 5'-Phosphoribosyl-4-carboxy-5-aminoimidazole → 5-phosphoribosyl-5-carboxyaminoimidazole + H+ in the cytosol. 5-carboxyamino-1-(5-phospho-D-ribosyl)imidazole carboxymutase (EC 5.4.99.18), encoded by cso:CLS_19450 or cow:Calow_0990.
- H2O + AMP → Adenosine + Phosphate in the cytosol. 5'-Nucleotidase (EC 3.1.3.5), encoded by bih:BIP78_1623 or gpa:GPA_27650 or bpro:PMF13cell1_04066.
- dAMP + H2O → Deoxyadenosine + Phosphate in the cytosol. 2'-Deoxyadenosine 5'-monophosphate phosphohydrolase (EC 3.1.3.5), encoded by bih:BIP78_1623 or gpa:GPA_27650 or bpro:PMF13cell1_04066.
- dITP + H2O → dIMP + PPi + 2 H+ in the cytosol. 2'-Deoxyinosine-5'-triphosphate pyrophosphohydrolase (EC 3.6.1.-, 3.6.1.19), encoded by cso:CLS_03150 or pbq:C3V37_07720.
- XTP + H2O → PPi + 2 H+ + XMP in the cytosol. XTP pyrophosphohydrolase (EC 3.6.1.-, 3.6.1.19, 3.6.1.66), encoded by cso:CLS_03150 or pbq:C3V37_07720.
- H2O + GTP → PPi + 2 H+ + GMP in the cytosol. GTP diphosphohydrolase (diphosphate-forming) (EC 3.6.1.19, 3.6.1.8), encoded by cso:CLS_03150 or arf:AR1Y2_0359 or pbq:C3V37_07720.
- ITP + H2O → PPi + 2 H+ + IMP in the cytosol. Inosine 5'-triphosphate pyrophosphohydrolase (EC 3.6.1.-, 3.6.1.19, 3.6.1.8), encoded by cso:CLS_03150 or arf:AR1Y2_0359 or pbq:C3V37_07720.
- PPi + APS → ATP + Sulfate in the cytosol. Sulfate Adenylyltransferase (EC 2.7.7.4), encoded by por:APT59_06090 or xau:Xaut_1400 or rpc:RPC_4017 or ttm:Tthe_1587 or pmob:HG718_01310 or brq:CIT40_27720.
- ATP + APS ⇌ ADP + 3-phosphoadenylylsulfate + H+ in the cytosol. Adenylylsulfate Kinase (EC 2.7.1.25), encoded by por:APT59_06090 or xau:Xaut_1400 or rpc:RPC_4017 or pmob:HG718_01310 or brq:CIT40_27720.
- Allantoin ⇌ (R)-Allantoin in the cytosol. (S)(+)-Allantoin racemase (EC 5.1.99.3), encoded by tsi:TSIB_0561.
- H2O + ATP → ADP + Phosphate + H+ in the cytosol. 3.6.4.9-RXN (EC 3.6.1.15, 3.6.1.3, 3.6.1.5), encoded by saf:SULAZ_1426 or aaxa:NCTC10138_00241 or cso:CLS_32100 or euu:ADJ67_01255 or arf:AR1Y2_1817 or dvl:Dvul_0060 or arf:AR1Y2_0359 or bagr:BA6348_00670.
- ATP + AMP + H+ ⇌ 2 ADP in the cytosol. Adenylokinase (EC 2.7.4.3), encoded by cso:CLS_35060.
- ATP + APS → AppppA + Sulfate + H+ in the cytosol. APS:ATP adenylyltransferase (EC 2.7.7.53), encoded by tprf:A3L09_02280.
- H2O + AppppA ⇌ ATP + AMP + H+ in the cytosol. P1,P4-Bis(5'-Adenosyl)-Tetraphosphate Adenylohydrolase (EC 3.6.1.17, 3.6.1.61), encoded by dpu:SU48_08635.
- ATP + ADP → Phosphate + H+ + AppppA in the cytosol. ADP:ATP adenylyltransferase (EC 2.7.7.53), encoded by tprf:A3L09_02280.
- ATP + L-Aspartate + 5'-Phosphoribosyl-4-carboxy-5-aminoimidazole → SAICAR + ADP + Phosphate + 2 H+ in the cytosol. Phosphoribosylaminoimidazole-Succinocarboxamide Synthetase (EC 6.3.2.6), encoded by bprs:CK3_24040 or mik:FOE78_19025.
- H2O + ATP → PPi + AMP + 2 H+ in the cytosol. ATP Pyrophosphatase (EC 3.6.1.8), encoded by arf:AR1Y2_0359.

Subsystem: Purine metabolism